Shigella flexneri 2a str. 2457T SEED model (ModelSEED/ProjectNotebooks): dTDP-rhamnose synthesis
Organism: Shigella flexneri 2a str. 2457T
4 reactions and 6 genes.

- Glucose-1-phosphate + TTP ⇌ PPi + dTDPglucose in the cytosol. dTTP:alpha-D-glucose-1-phosphate thymidylyltransferase (EC 2.7.7.24), encoded by peg.1919 or peg.3345.
- dTDPglucose → H2O + dTDP-4-oxo-6-deoxy-D-glucose in the cytosol. dTDPglucose 4,6-hydro-lyase (EC 4.2.1.46), encoded by peg.1921 or peg.3346.
- dTDP-4-oxo-6-deoxy-D-glucose ⇌ dTDP-4-oxo-L-rhamnose in the cytosol. dTDP-4-dehydro-6-deoxy-D-glucose 3,5-epimerase (EC 5.1.3.13), encoded by peg.1918.
- NADP + dTDP-rhamnose ⇌ NADPH + H+ + dTDP-4-oxo-L-rhamnose in the cytosol. dTDP-6-deoxy-L-mannose:NADP+ 4-oxidoreductase (EC 1.1.1.133), encoded by peg.1920.

Genes: peg.1919, peg.3345, peg.1921, peg.3346, peg.1918, peg.1920